# De Novo Triacylglycerol Biosynthesis TG(i-20:0/16:0/18:0) (SMP0111093, PW112136)

Organism: Bos taurus
Category: Metabolite Pathway / Metabolic
Propagated by homology from SMP0039989

## Summary
A triglyceride (TG, triacylglycerol, TAG, or triacylglyceride) is an ester derived from glycerol and three fatty acids. Triglycerides are the main constituents of body fat in humans and other animals, as well as vegetable fat. They are also present in the blood to enable the bidirectional transference of adipose fat and blood glucose from the liver, and are a major component of human skin oils (Wikipedia). De novo biosynthesis of triglycerides is also known as the phosphatidic acid pathway, and it is mainly associated with the liver and adipose tissue. All membrane-localized enzymes are coloured dark green in the image. First, dihydroxyacetone phosphate (or glycerone phosphate) from glycolysis is used by the cytosolic enzyme glycerol-3-phosphate dehydrogenase [NAD(+)] to synthesize sn-glycerol 3-phosphate. Second, the mitochondrial outer membrane enzyme glycerol-3-phosphate acyltransferase esterifies an acyl-group to the sn-1 position of sn-glycerol 3-phosphate to form 1-acyl-sn-glycerol 3-phosphate (lysophosphatidic acid or LPA). The next three steps are localized to the endoplasmic reticulum membrane. The enzyme 1-acyl-sn-glycerol-3-phosphate acyltransferase converts LPA into phosphatidic acid (1,2-diacyl-sn-glycerol 3-phosphate) by esterifying an acyl-group to the sn-2 position of the glycerol backbone. Next, magnesium-dependent phosphatidate phosphatase catalyzes the conversion of phosphatidic acid into diacylglycerol. Last, the enzyme diacylglycerol O-acyltransferase synthesizes triacylglycerol from diacylglycerol and a fatty acyl-CoA.

## Reactions
1. NADH + Dihydroxyacetone phosphate + Hydrogen Ion => NAD + Glycerol 3-phosphate; catalysed by Glycerol-3-phosphate dehydrogenase [NAD(+)], cytoplasmic (GPD1)
2. Isoeicosanoyl-CoA + Glycerol 3-phosphate => Coenzyme A + LPA(i-20:0/0:0); catalysed by Dihydroxyacetone phosphate acyltransferase (GNPAT)
3. Transport: LPA(i-20:0/0:0) [Mitochondrial Outer Membrane] => LPA(i-20:0/0:0) [Endoplasmic Reticulum Membrane]
4. LPA(i-20:0/0:0) + Palmityl-CoA => Coenzyme A + PA(i-20:0/16:0); catalysed by 1-acyl-sn-glycerol-3-phosphate acyltransferase alpha (AGPAT1)
5. PA(i-20:0/16:0) + Water => DG(i-20:0/16:0/0:0) + Phosphate; catalysed by Lipin 1 (LPIN1)
6. Stearoyl-CoA + DG(i-20:0/16:0/0:0) => Coenzyme A + TG(i-20:0/16:0/18:0); catalysed by Diacylglycerol O-acyltransferase 1 (DGAT1)

## Linked pathways
Glycolysis via Dihydroxyacetone phosphate

## Proteins
Glycerol-3-phosphate dehydrogenase [NAD(+)], cytoplasmic (GPD1, Q5EA88); Dihydroxyacetone phosphate acyltransferase (GNPAT, A4IF87); Lipin 1 (LPIN1, E1BPE8); Diacylglycerol O-acyltransferase 1 (DGAT1, Q8MK44); 1-acyl-sn-glycerol-3-phosphate acyltransferase alpha (AGPAT1, Q95JH2)

## Metabolites
Coenzyme A; DG(i-20:0/16:0/0:0); Dihydroxyacetone phosphate; Glycerol 3-phosphate; Hydrogen Ion; Isoeicosanoyl-CoA; LPA(i-20:0/0:0); NAD; NADH; PA(i-20:0/16:0); Palmityl-CoA; Phosphate; Stearoyl-CoA; TG(i-20:0/16:0/18:0); Water

## References
PMID 8944226, PMID 16305752, PMID 11860120, PMID 19393038, PMID 11827942, PMID 12077321